Organism: Homo sapiens
Category: Metabolic

Summary
A triglyceride (TG, triacylglycerol, TAG, or triacylglyceride) is an ester derived from glycerol and three fatty acids. Triglycerides are the main constituents of body fat in humans and other animals, as well as vegetable fat. They are also present in the blood to enable the bidirectional transference of adipose fat and blood glucose from the liver, and are a major component of human skin oils. (Wikipedia) De novo biosynthesis of triglycerides is also known as the phosphatidic acid pathway, and it is mainly associated with the liver and adipose tissue. All membrane-localized enzymes are coloured dark green in the image. First, dihydroxyacetone phosphate (or glycerone phosphate) from glycolysis is used by the cytosolic enzyme glycerol-3-phosphate dehydrogenase [NAD(+)] to synthesize sn-glycerol 3-phosphate. Second, the mitochondrial outer membrane enzyme glycerol-3-phosphate acyltransferase esterifies an acyl-group to the sn-1 position of sn-glycerol 3-phosphate to form 1-acyl-sn-glycerol 3-phosphate (lysophosphatidic acid or LPA). The next three steps are localized to the endoplasmic reticulum membrane. The enzyme 1-acyl-sn-glycerol-3-phosphate acyltransferase converts LPA into phosphatidic acid (1,2-diacyl-sn-glycerol 3-phosphate) by esterifying an acyl-group to the sn-2 position of the glycerol backbone. Next, magnesium-dependent phosphatidate phosphatase catalyzes the conversion of phosphatidic acid into diacylglycerol. Last, the enzyme diacylglycerol O-acyltransferase synthesizes triacylglycerol from diacylglycerol and a fatty acyl-CoA.

Reactions and transport
1. NADH + Dihydroxyacetone phosphate + Hydrogen Ion => NAD + Glycerol 3-phosphate; catalysed by Glycerol-3-phosphate dehydrogenase [NAD(+)], cytoplasmic (GPD1)
2. Isoeicosanoyl-CoA + Glycerol 3-phosphate => Coenzyme A + LPA(i-20:0/0:0); catalysed by Glycerol-3-phosphate acyltransferase 1, mitochondrial (GPAM)
3. LPA(i-20:0/0:0) + Octanoyl-CoA => Coenzyme A + PA(i-20:0/8:0); catalysed by 1-acyl-sn-glycerol-3-phosphate acyltransferase alpha (AGPAT1)
4. Water + PA(i-20:0/8:0) => DG(i-20:0/8:0/0:0) + Phosphate; catalysed by Phosphatidate phosphatase LPIN1 (LPIN1)
5. Eicosanoyl-CoA + DG(i-20:0/8:0/0:0) => Coenzyme A + TG(i-20:0/8:0/20:0); catalysed by Diacylglycerol O-acyltransferase 1 (DGAT1)

Linked pathways
Glycolysis via Dihydroxyacetone phosphate

Proteins
Glycerol-3-phosphate acyltransferase 1, mitochondrial (GPAM, Q9HCL2); Glycerol-3-phosphate dehydrogenase [NAD(+)], cytoplasmic (GPD1, P21695); 1-acyl-sn-glycerol-3-phosphate acyltransferase alpha (AGPAT1, Q99943); Diacylglycerol O-acyltransferase 1 (DGAT1, O75907); Phosphatidate phosphatase LPIN1 (LPIN1, Q14693)

Metabolites
Coenzyme A; DG(i-20:0/8:0/0:0); Dihydroxyacetone phosphate; Eicosanoyl-CoA; Glycerol 3-phosphate; Hydrogen Ion; Isoeicosanoyl-CoA; LPA(i-20:0/0:0); NAD; NADH; Octanoyl-CoA; PA(i-20:0/8:0); Phosphate; TG(i-20:0/8:0/20:0); Water

References
PMID 18238778, PMID 21873652, PMID 16214399, PMID 8944226, PMID 24549054, PMID 7772607, PMID 14702039, PMID 17974005

Pathway: De Novo Triacylglycerol Biosynthesis TG(i-20:0/8:0/20:0) (SMP0040194, PW041098)